neuropaea (SophiaSantos/DesignOptimizationMicrobialCommunities), a genome-scale metabolic model of an organism or community that the file does not name: subsystems with one or two reactions
The model file names no subsystems; reactions are grouped by the subsystem or pathway that their identifiers have in BiGG, VMH, KEGG or MetaCyc, so a group may be only a fragment of its pathway.

Thiamine metabolism
- C20246_2-[(2R,5Z)-2-Carboxy-4-methylthiazol-5(2H)-ylidene]ethyl phosphate_C7H10NO6PS <-> C20247_2-(2-Carboxy-4-methylthiazol-5-yl)ethyl phosphate_C7H10NO6PS in the cytoplasmic. 2-[(2R,5Z)-2-Carboxy-4-methylthiazol-5(2H)-ylidene]ethylphosphate<=>2-(2-Carboxy-4-methylthiazol-5-yl)ethylphosphate, no gene assigned.